Path2Models BMID000000142761: Retinol metabolism
Organism: Streptococcus pyogenes MGAS1882
2 reactions and 1 gene.
The model assigns no subsystems; reactions are grouped by the KEGG pathway of their KEGG reaction, so a group may be only a fragment of its pathway. Arrows are two-way because the pipeline did not curate directions.

- H(+) + NADH(2-) + retinal <-> all-trans-retinol + NAD(+) in the intracellular. retinol:NAD+ oxidoreductase (EC 1.1.1.1, 1.1.1.105), encoded by MGAS1882_0061.
- H(+) + retinal + NADPH <-> all-trans-retinol + NADP(+) in the intracellular. retinol: NADP+ oxidoreductase (EC 1.1.1.-, 1.1.1.105, 1.1.1.300), encoded by MGAS1882_0061.